halo_metacycmodel_100 (Halo-GEM): ADP-L-glycero-beta-D-manno-heptose biosynthesis
Organism: an organism that the file does not name
4 reactions and 3 genes.

1. heptose 1-phosphate adenyltransferase (RXN0-4342), EC 2.7.7.70
   ATP + D-glycero-beta-D-manno-heptose 1-phosphate + H+ -> ADP-D-glycero-beta-D-manno-heptose + diphosphate  (system)
   Genes: TD01GL000018

2. ADP-L-glycero-D-mannoheptose 6-epimerase (5.1.3.20-RXN), EC 5.1.3.20
   ADP-D-glycero-beta-D-manno-heptose -> ADP-L-glycero-beta-D-manno-heptose  (system)
   Genes: TD01GL000009

3. D-sedoheptulose 7-phosphate isomerase (RXN0-4301), EC 5.3.1.28
   Sedoheptulose7-phosphate -> D-glycero-D-manno-heptose 7-phosphate  (system)
   Genes: TD01GL002314

4. heptose 7-phosphate kinase (RXN0-4341), EC 2.7.1.167
   ATP + D-glycero-D-manno-heptose 7-phosphate -> ADP + D-glycero-beta-D-manno-heptose 1,7-bisphosphate + H+  (system)
   Genes: TD01GL000018

Genes: TD01GL000018, TD01GL002314, TD01GL000009